ubiquinol-8 biosynthesis (prokaryotic) in an organism or community that the file does not name
Subsystem of GCA_900200035.1 (dienerlab/2026_strain_course), a genome-scale metabolic model of an organism or community that the file does not name. It holds 15 reactions and 8 genes.

1. rxn03391 (rxn03391_c0), EC 2.1.1.201
   S-Adenosyl-L-methionine + 2-Hexaprenyl-6-methoxy-1,4-benzoquinone -> H+ + S-Adenosyl-homocysteine + 2-Hexaprenyl-3-methyl-6-methoxy-1,4-benzoquinone  (cytosol)
   Genes: FZTC01000007_1_71
   KEGG R04983; MetaNetX MNXR109269

2. S-adenosyl-L-methionine:3-(all-trans-octaprenyl)benzene-1,2-diol 2-O-methyltransferase (rxn03395_c0), EC 2.1.1.222
   S-Adenosyl-L-methionine + 2-Octaprenyl-6-hydroxyphenol <-> H+ + S-Adenosyl-homocysteine + 2-Octaprenyl-6-methoxyphenol  (cytosol)
   Genes: FZTC01000022_1_154
   KEGG R04988; MetaNetX MNXR102170

3. S-adenosyl-L-methionine:2-nonaprenyl-3-methyl-5-hydroxy-6-methoxy-1,4-benzoquinone 3-O-methyltransferase (rxn05003_c0), EC 2.1.1.64
   S-Adenosyl-L-methionine + 3-Demethylubiquinone-9 <-> S-Adenosyl-homocysteine + Ubiquinone-9  (cytosol)
   Genes: FZTC01000022_1_154
   KEGG R07235; MetaNetX MNXR110921

4. 5-demethylubiquinone-8 methyltransferase (rxn08353_c0), EC 2.1.1.64
   S-Adenosyl-L-methionine + 2-Octaprenyl-3-methyl-5-hydroxy-6-methoxy-1,4-benzoquinol <-> H+ + S-Adenosyl-homocysteine + Ubiquinol-8  (cytosol)
   Genes: FZTC01000022_1_154
   MetaNetX MNXR97527

5. 3-demethylubiquinone-9 3-o-methyltransferase (rxn11946_c0), EC 2.1.1.64
   S-Adenosyl-L-methionine + 2-Octaprenyl-3-methyl-5-hydroxy-6-methoxy-1,4-benzoquinone <-> H+ + S-Adenosyl-homocysteine + Ubiquinone-8  (cytosol)
   Genes: FZTC01000022_1_154
   KEGG R05614; MetaNetX MNXR109714

6. S-adenosyl-L-methionine:3-polyprenylcatechol 1-O-methyltransferase (rxn14029_c0), EC 2.1.1.222
   S-Adenosyl-L-methionine + 3-Polyprenylcatechol <-> H+ + S-Adenosyl-homocysteine + 2-Polyprenyl-6-methoxyphenol  (cytosol)
   Genes: FZTC01000022_1_154

7. R08781 (rxn15785_c0), EC 2.1.1.64
   S-Adenosyl-L-methionine + 2-Polyprenyl-3-methyl-5-hydroxy-6-methoxy-1,4-benzoquinone <-> H+ + S-Adenosyl-homocysteine + Q  (cytosol)
   Genes: FZTC01000022_1_154

8. rxn03397_c0, EC 2.1.1.201
   S-Adenosyl-L-methionine + 2-Octaprenyl-6-methoxy-1,4-benzoquinone -> H+ + S-Adenosyl-homocysteine + 2-Octaprenyl-3-methyl-6-methoxy-1,4-benzoquinone  (cytosol)
   Genes: FZTC01000007_1_71
   KEGG R04990; MetaNetX MNXR105158

9. all-trans-octaprenyl-diphosphate:4-hydroxybenzoate 3-octaprenyltransferase (rxn03893_c0), EC 2.5.1.39
   4-Hydroxybenzoate + Farnesylfarnesylgeraniol -> PPi + H+ + 3-Octaprenyl-4-hydroxybenzoate  (cytosol)
   Genes: FZTC01000009_1_41
   KEGG R05615; MetaNetX MNXR100566

10. 3-octaprenyl-4-hydroxybenzoate carboxy-lyase (rxn03393_c0), EC 4.1.1.98
   H+ + 3-Octaprenyl-4-hydroxybenzoate -> CO2 + 2-Octaprenylphenol  (cytosol)
   Genes: FZTC01000007_1_79 or FZTC01000012_1_184
   KEGG R04986; MetaNetX MNXR102201

11. rxn03394 (rxn03394_c0), EC 1.14.13.240
   H+ + O2 + NADPH + 2-Octaprenylphenol -> H2O + NADP + 2-Octaprenyl-6-hydroxyphenol  (cytosol)
   Genes: FZTC01000015_1_616 or FZTC01000034_1_65 or FZTC01000034_1_66
   KEGG R04987; MetaNetX MNXR109272

12. rxn03894 (rxn03894_c0), EC 2.5.1.39
   4-Hydroxybenzoate + all-trans-Hexaprenyl diphosphate -> PPi + H+ + 3-Hexaprenyl-4-hydroxybenzoate  (cytosol)
   Genes: FZTC01000009_1_41
   KEGG R05616; MetaNetX MNXR100569

13. solanesyl-diphosphate:4-hydroxybenzoate nonaprenyltransferase (rxn05034_c0), EC 2.5.1.39
   4-Hydroxybenzoate + Solanesyl diphosphate -> PPi + H+ + Nonaprenyl-4-hydroxybenzoate  (cytosol)
   Genes: FZTC01000009_1_41
   KEGG R07273; MetaNetX MNXR110956

14. 2-Octaprenyl-6-methoxy-benzoquinol methylase (rxn09039_c0), EC 2.1.1.201
   S-Adenosyl-L-methionine + 2-Octaprenyl-6-methoxy-1,4-benzoquinol -> H+ + S-Adenosyl-homocysteine + 2-Octaprenyl3-methyl-6-methoxy- 1,4-benzoquinol  (cytosol)
   Genes: FZTC01000007_1_71

15. R08774 (rxn15783_c0), EC 2.1.1.201
   S-Adenosyl-L-methionine + 2-Polyprenyl-6-methoxy-1,4-benzoquinone -> H+ + S-Adenosyl-homocysteine + 2-Polyprenyl-3-methyl-6-methoxy-1,4-benzoquinone  (cytosol)
   Genes: FZTC01000007_1_71

Genes: FZTC01000007_1_71, FZTC01000007_1_79, FZTC01000012_1_184, FZTC01000015_1_616, FZTC01000034_1_65, FZTC01000034_1_66, FZTC01000022_1_154, FZTC01000009_1_41